# Biosynthesis of cofactors - Aeromonas sp. 2692-1 (part 2 of 2)
KEGG pathway aej01240
Organism: Aeromonas sp. 2692-1 (Prokaryotes > Bacteria > other Gammaproteobacteria > Aeromonas)
Genes are placed on KEGG's reference pathway by orthology. The organism may not use every step.

De novo pyrimidine biosynthesis, glutamine (+ PRPP) => UMP (module M00051, complete in this genome):
(3) N-Carbamoyl-L-aspartate => (S)-Dihydroorotate. (S)-Dihydroorotate + H2O <=> N-Carbamoyl-L-aspartate (R01993, EC 3.5.2.3). Catalysed by dihydroorotase: E5E97_02325, E5E97_18330.
(4) (S)-Dihydroorotate => Orotate. (S)-Dihydroorotate + Quinone <=> Orotate + Hydroquinone (R01868, EC 1.3.5.2). Catalysed by dihydroorotate dehydrogenase: pyrD (E5E97_16020).
(5) Orotate + 5-Phospho-alpha-D-ribose 1-diphosphate => Orotidine 5'-phosphate. Orotidine 5'-phosphate + Diphosphate <=> Orotate + 5-Phospho-alpha-D-ribose 1-diphosphate (R01870, EC 2.4.2.10). Catalysed by orotate phosphoribosyltransferase: pyrE (E5E97_03835).
(6) Orotidine 5'-phosphate => UMP. Orotidine 5'-phosphate <=> UMP + CO2 (R00965, EC 4.1.1.23). Catalysed by orotidine-5'-phosphate decarboxylase: pyrF (E5E97_14295).

Pyrimidine ribonucleotide biosynthesis, UMP => UDP/UTP,CDP/CTP (module M00052, complete in this genome):
(1) UMP <=> UDP. ATP + UMP <=> ADP + UDP (R00158, EC 2.7.4.22). Catalysed by uridylate kinase: pyrH (E5E97_10510).
(2) UDP <=> UTP. ATP + UDP <=> ADP + UTP (R00156, EC 2.7.4.6). Catalysed by nucleoside-diphosphate kinase: E5E97_13995.
(3) UTP => CTP. ATP + UTP + Ammonia <=> ADP + Orthophosphate + CTP (R00571, EC 6.3.4.2). Catalysed by CTP synthase: pyrG (E5E97_08670). Alternatively: ATP + UTP + L-Glutamine + H2O <=> ADP + Orthophosphate + CTP + L-Glutamate (R00573, EC 6.3.4.2). Catalysed by CTP synthase: pyrG.
(4) CTP <=> CDP. ATP + CDP <=> ADP + CTP (R00570, EC 2.7.4.6). Catalysed by nucleoside-diphosphate kinase: E5E97_13995.

NAD biosynthesis, aspartate => quinolinate => NAD (module M00115, complete in this genome):
(1) L-Aspartate => Iminoaspartate. L-Aspartate + Oxygen <=> Iminoaspartate + Hydrogen peroxide (R00481, EC 1.4.3.16). Catalysed by L-aspartate oxidase: nadB (E5E97_08535).
(2) Iminoaspartate => Quinolinate. Quinolinate + 2 H2O + Orthophosphate <=> Iminoaspartate + Glycerone phosphate (R04292, EC 2.5.1.72). Catalysed by quinolinate synthase: nadA (E5E97_00530).
(3) Quinolinate => Nicotinate D-ribonucleotide. Nicotinate D-ribonucleotide + Diphosphate + CO2 <=> Quinolinate + 5-Phospho-alpha-D-ribose 1-diphosphate (R03348, EC 2.4.2.19). Catalysed by nicotinate-nucleotide pyrophosphorylase (carboxylating): nadC (E5E97_02075).
(4) Nicotinate D-ribonucleotide => Deamino-NAD+. ATP + Nicotinate D-ribonucleotide <=> Diphosphate + Deamino-NAD+ (R03005, EC 2.7.7.18). Catalysed by nicotinate-nucleotide adenylyltransferase: nadD (E5E97_22200).
(5) Deamino-NAD+ => NAD+. ATP + Deamino-NAD+ + L-Glutamine + H2O <=> AMP + Diphosphate + NAD+ + L-Glutamate (R00257, EC 6.3.5.1). Catalysed by NAD+ synthase (glutamine-hydrolysing): E5E97_08020.

Coenzyme A biosynthesis, pantothenate => CoA (module M00120, complete in this genome):
(1) Pantothenate => D-4'-Phosphopantothenate. ATP + Pantothenate <=> ADP + D-4'-Phosphopantothenate (R03018, EC 2.7.1.33). Catalysed by type I pantothenate kinase: E5E97_02950.
(2) D-4'-Phosphopantothenate => (R)-4'-Phosphopantothenoyl-L-cysteine. CTP + D-4'-Phosphopantothenate + L-Cysteine <=> CMP + Diphosphate + (R)-4'-Phosphopantothenoyl-L-cysteine (R04231, EC 6.3.2.5). Catalysed by phosphopantothenoylcysteine decarboxylase / phosphopantothenate---cysteine ligase: coaBC (E5E97_04990).
(3) (R)-4'-Phosphopantothenoyl-L-cysteine => Pantetheine 4'-phosphate. (R)-4'-Phosphopantothenoyl-L-cysteine <=> Pantetheine 4'-phosphate + CO2 (R03269, EC 4.1.1.36). Catalysed by phosphopantothenoylcysteine decarboxylase / phosphopantothenate---cysteine ligase: coaBC.
(4) Pantetheine 4'-phosphate => Dephospho-CoA. ATP + Pantetheine 4'-phosphate <=> Diphosphate + Dephospho-CoA (R03035, EC 2.7.7.3). Catalysed by pantetheine-phosphate adenylyltransferase: coaD (E5E97_05025).
(5) Dephospho-CoA => CoA. ATP + Dephospho-CoA <=> ADP + CoA (R00130, EC 2.7.1.24). Catalysed by dephospho-CoA kinase: coaE (E5E97_02105).

Biotin biosynthesis, pimeloyl-ACP/CoA => biotin (module M00123, complete in this genome):
(1) Pimeloyl-[acyl-carrier protein] => 8-Amino-7-oxononanoate. Pimeloyl-[acyl-carrier protein] + L-Alanine <=> 8-Amino-7-oxononanoate + Acyl-carrier protein + CO2 (R10124, EC 2.3.1.47). Catalysed by 8-amino-7-oxononanoate synthase: bioF (E5E97_12540).
(2) New starting compound: Pimeloyl-CoA => 8-Amino-7-oxononanoate. Pimeloyl-CoA + L-Alanine <=> 8-Amino-7-oxononanoate + CoA + CO2 (R03210, EC 2.3.1.47). Catalysed by 8-amino-7-oxononanoate synthase: bioF.
(3) 8-Amino-7-oxononanoate => 7,8-Diaminononanoate. S-Adenosyl-L-methionine + 8-Amino-7-oxononanoate <=> S-Adenosyl-4-methylthio-2-oxobutanoate + 7,8-Diaminononanoate (R03231, EC 2.6.1.62). Catalysed by adenosylmethionine---8-amino-7-oxononanoate aminotransferase: bioA (E5E97_12530).
(4) 7,8-Diaminononanoate => Dethiobiotin. ATP + 7,8-Diaminononanoate + CO2 <=> ADP + Orthophosphate + Dethiobiotin (R03182, EC 6.3.3.3). Catalysed by dethiobiotin synthetase: E5E97_12550.
(5) Dethiobiotin => Biotin. Dethiobiotin + Sulfur donor + 2 S-Adenosyl-L-methionine + 2 e- + 2 H+ <=> Biotin + 2 L-Methionine + 2 5'-Deoxyadenosine (R01078, EC 2.8.1.6). Catalysed by biotin synthase: bioB (E5E97_12535).

Molybdenum cofactor biosynthesis, GTP => molybdenum cofactor (module M00880, complete in this genome):
(1) GTP => (8S)-3',8-Cyclo-7,8-dihydroguanosine 5'-triphosphate. GTP + S-Adenosyl-L-methionine + Reduced acceptor <=> (8S)-3',8-Cyclo-7,8-dihydroguanosine 5'-triphosphate + 5'-Deoxyadenosine + L-Methionine + Acceptor (R09394, EC 4.1.99.22). Catalysed by GTP 3',8-cyclase: moaA (E5E97_13010).
(2) (8S)-3',8-Cyclo-7,8-dihydroguanosine 5'-triphosphate => Precursor Z. (8S)-3',8-Cyclo-7,8-dihydroguanosine 5'-triphosphate + H2O <=> Precursor Z + Diphosphate (R11372, EC 4.6.1.17). Catalysed by cyclic pyranopterin monophosphate synthase: moaC (E5E97_13055).
(3) Precursor Z => Molybdopterin. Precursor Z + 2 Thiocarboxy-[sulfur-carrier protein] <=> Molybdopterin + 2 Sulfur-carrier protein (R09395, EC 2.8.1.12). Catalysed by molybdopterin synthase catalytic subunit: moaE (E5E97_13065).
(4) Molybdopterin => Adenylated molybdopterin. ATP + Molybdopterin <=> Diphosphate + Adenylated molybdopterin (R09726, EC 2.7.7.75). Catalysed by molybdopterin adenylyltransferase: moaB (E5E97_13050); molybdopterin adenylyltransferase: E5E97_22855.
(5) Adenylated molybdopterin => Molybdoenzyme molybdenum cofactor. Adenylated molybdopterin + Molybdate <=> Molybdoenzyme molybdenum cofactor + AMP + H2O (R09735, EC 2.10.1.1). Catalysed by molybdopterin molybdotransferase: moeA (E5E97_13095), E5E97_21005.

Adenine ribonucleotide biosynthesis, IMP => ADP,ATP (module M00049, complete in this genome):
(1) IMP => N6-(1,2-Dicarboxyethyl)-AMP. GTP + IMP + L-Aspartate <=> GDP + Orthophosphate + N6-(1,2-Dicarboxyethyl)-AMP (R01135, EC 6.3.4.4). Catalysed by adenylosuccinate synthase: E5E97_21185.
(2) N6-(1,2-Dicarboxyethyl)-AMP => AMP. N6-(1,2-Dicarboxyethyl)-AMP <=> Fumarate + AMP (R01083, EC 4.3.2.2). Catalysed by adenylosuccinate lyase: purB (E5E97_12005).
(3) AMP => ADP. ATP + AMP <=> 2 ADP (R00127, EC 2.7.4.3). Catalysed by adenylate kinase: E5E97_17715.
(4) ADP => ATP. ATP + NDP <=> ADP + Nucleoside triphosphate (R00331, EC 2.7.4.6). Catalysed by nucleoside-diphosphate kinase: E5E97_13995.

C1-unit interconversion, prokaryotes (module M00140, complete in this genome):
(1) Tetrahydrofolate => 5,10-Methylenetetrahydrofolate. 5,10-Methylenetetrahydrofolate + Glycine + H2O <=> Tetrahydrofolate + L-Serine (R00945, EC 2.1.2.1). Catalysed by glycine hydroxymethyltransferase: E5E97_22625.
(2) 5,10-Methylenetetrahydrofolate <=> 5,10-Methenyltetrahydrofolate. 5,10-Methylenetetrahydrofolate + NADP+ <=> 5,10-Methenyltetrahydrofolate + NADPH (R01220, EC 1.5.1.5). Catalysed by methylenetetrahydrofolate dehydrogenase (NADP+) / methenyltetrahydrofolate cyclohydrolase: folD (E5E97_14500).
(3) 5,10-Methenyltetrahydrofolate <=> 10-Formyltetrahydrofolate. 5,10-Methenyltetrahydrofolate + H2O <=> 10-Formyltetrahydrofolate + H+ (R01655, EC 3.5.4.9). Catalysed by methylenetetrahydrofolate dehydrogenase (NADP+) / methenyltetrahydrofolate cyclohydrolase: folD.
(4) 10-Formyltetrahydrofolate => Tetrahydrofolate. Tetrahydrofolate + Formate + ATP <=> ADP + Orthophosphate + 10-Formyltetrahydrofolate (R00943, EC 6.3.4.3). Catalysed by formate--tetrahydrofolate ligase: E5E97_13115.

Lipoic acid biosynthesis, plants and bacteria, octanoyl-ACP => dihydrolipoyl-E2/H (module M00881, complete in this genome):
(1) Octanoyl-[acp] => [Lipoyl-carrier protein E2]-N6-octanoyl-L-lysine. Octanoyl-[acp] + Lipoyl-carrier protein E2 <=> [Lipoyl-carrier protein E2]-N6-octanoyl-L-lysine + Acyl-carrier protein (R12427, EC 2.3.1.181). Catalysed by lipoyl(octanoyl) transferase: lipB (E5E97_22250).
(2) [Lipoyl-carrier protein E2]-N6-octanoyl-L-lysine => Enzyme N6-(dihydrolipoyl)lysine. [Lipoyl-carrier protein E2]-N6-octanoyl-L-lysine + [Fe-S] cluster scaffold protein carrying a [4Fe-4S]2+ cluster + 2 S-Adenosyl-L-methionine + 2 Reduced [2Fe-2S] ferredoxin + 8 H+ <=> Enzyme N6-(dihydrolipoyl)lysine + [Fe-S] cluster scaffold protein + 2 Hydrogen sulfide + 4 Fe2+ + 2 L-Methionine + 2 5'-Deoxyadenosine + 2 Oxidized [2Fe-2S] ferredoxin (R12423, EC 2.8.1.8). Catalysed by lipoyl synthase: lipA (E5E97_22260).
(3) From the substrate of step 1: Octanoyl-[acp] => [Glycine cleavage system H]-N6-octanoyl-L-lysine. Octanoyl-[acp] + Glycine cleavage system H <=> [Glycine cleavage system H]-N6-octanoyl-L-lysine + Acyl-carrier protein (R12428, EC 2.3.1.181). Catalysed by lipoyl(octanoyl) transferase: lipB.
(4) [Glycine cleavage system H]-N6-octanoyl-L-lysine => Dihydrolipoylprotein. [Glycine cleavage system H]-N6-octanoyl-L-lysine + [Fe-S] cluster scaffold protein carrying a [4Fe-4S]2+ cluster + 2 S-Adenosyl-L-methionine + 2 Reduced [2Fe-2S] ferredoxin + 8 H+ <=> Dihydrolipoylprotein + [Fe-S] cluster scaffold protein + 2 Hydrogen sulfide + 4 Fe2+ + 2 L-Methionine + 2 5'-Deoxyadenosine + 2 Oxidized [2Fe-2S] ferredoxin (R12424, EC 2.8.1.8). Catalysed by lipoyl synthase: lipA.

Pimeloyl-ACP biosynthesis, BioC-BioH pathway, malonyl-ACP => pimeloyl-ACP (module M00572, partly present):
(1) Malonyl-[acyl-carrier protein] => Malonyl-[acp] methyl ester. S-Adenosyl-L-methionine + Malonyl-[acyl-carrier protein] <=> S-Adenosyl-L-homocysteine + Malonyl-[acp] methyl ester (R09543, EC 2.1.1.197). Catalysed by malonyl-CoA O-methyltransferase: bioC (E5E97_12545).
(2) Malonyl-[acp] methyl ester => 3-Ketoglutaryl-[acp] methyl ester. Malonyl-[acp] methyl ester + Malonyl-[acyl-carrier protein] <=> 3-Ketoglutaryl-[acp] methyl ester + CO2 + Acyl-carrier protein (R10115, EC 2.3.1.179, 2.3.1.41). Catalysed by 3-oxoacyl-[acyl-carrier-protein] synthase I: fabB (E5E97_14830), E5E97_22880; 3-oxoacyl-[acyl-carrier-protein] synthase II: fabF (E5E97_16375), E5E97_22865.
(3) 3-Ketoglutaryl-[acp] methyl ester => 3-Hydroxyglutaryl-[acp] methyl ester. 3-Ketoglutaryl-[acp] methyl ester + NADPH + H+ <=> 3-Hydroxyglutaryl-[acp] methyl ester + NADP+ (R10116, EC 1.1.1.100). Catalysed by 3-oxoacyl-[acyl-carrier protein] reductase: E5E97_03590, fabG (E5E97_16385), E5E97_17235, fabG (E5E97_22870).
(4) 3-Hydroxyglutaryl-[acp] methyl ester => Enoylglutaryl-[acp] methyl ester. 3-Hydroxyglutaryl-[acp] methyl ester <=> Enoylglutaryl-[acp] methyl ester + H2O (R10117, EC 4.2.1.59). Catalysed by 3-hydroxyacyl-[acyl-carrier-protein] dehydratase: fabZ (E5E97_10555).
(5) Enoylglutaryl-[acp] methyl ester => Glutaryl-[acp] methyl ester. Reaction R10118. No gene is listed for this step.
(6) Glutaryl-[acp] methyl ester => 3-Ketopimeloyl-[acp] methyl ester. Glutaryl-[acp] methyl ester + Malonyl-[acyl-carrier protein] <=> 3-Ketopimeloyl-[acp] methyl ester + CO2 + Acyl-carrier protein (R10119, EC 2.3.1.179, 2.3.1.41). Catalysed by 3-oxoacyl-[acyl-carrier-protein] synthase I: fabB, E5E97_22880; 3-oxoacyl-[acyl-carrier-protein] synthase II: fabF, E5E97_22865.
(7) 3-Ketopimeloyl-[acp] methyl ester => 3-Hydroxypimeloyl-[acp] methyl ester. 3-Ketopimeloyl-[acp] methyl ester + NADPH + H+ <=> 3-Hydroxypimeloyl-[acp] methyl ester + NADP+ (R10120, EC 1.1.1.100). Catalysed by 3-oxoacyl-[acyl-carrier protein] reductase: E5E97_03590, fabG, E5E97_17235.
(8) 3-Hydroxypimeloyl-[acp] methyl ester => Enoylpimeloyl-[acp] methyl ester. 3-Hydroxypimeloyl-[acp] methyl ester <=> Enoylpimeloyl-[acp] methyl ester + H2O (R10121, EC 4.2.1.59). Catalysed by 3-hydroxyacyl-[acyl-carrier-protein] dehydratase: fabZ.
(9) Enoylpimeloyl-[acp] methyl ester => Pimeloyl-[acyl-carrier protein] methyl ester. Reaction R10122. No gene is listed for this step.
(10) Pimeloyl-[acyl-carrier protein] methyl ester => Pimeloyl-[acyl-carrier protein]. Pimeloyl-[acyl-carrier protein] methyl ester + H2O <=> Pimeloyl-[acyl-carrier protein] + Methanol (R09725, EC 3.1.1.85). Catalysed by pimeloyl-[acyl-carrier protein] methyl ester esterase: bioH (E5E97_05725).

Pantothenate biosynthesis, valine/L-aspartate => pantothenate (module M00119, partly present):
(1) L-Valine <=> 3-Methyl-2-oxobutanoic acid. L-Valine + 2-Oxoglutarate <=> 3-Methyl-2-oxobutanoic acid + L-Glutamate (R01214, EC 2.6.1.42). Catalysed by branched-chain amino acid aminotransferase: E5E97_03730.
(2) 3-Methyl-2-oxobutanoic acid => 2-Dehydropantoate. 5,10-Methylenetetrahydrofolate + 3-Methyl-2-oxobutanoic acid + H2O <=> Tetrahydrofolate + 2-Dehydropantoate (R01226, EC 2.1.2.11). Catalysed by 3-methyl-2-oxobutanoate hydroxymethyltransferase: panB (E5E97_00105).
(3) 2-Dehydropantoate => (R)-Pantoate. (R)-Pantoate + NADP+ <=> 2-Dehydropantoate + NADPH + H+ (R02472, EC 1.1.1.169). Catalysed by 2-dehydropantoate 2-reductase: E5E97_10265.
(4) New starting compound: L-Aspartate => beta-Alanine. Reaction R00489. No gene is listed for this step.
(5) (R)-Pantoate + beta-Alanine => Pantothenate. ATP + (R)-Pantoate + beta-Alanine <=> AMP + Diphosphate + Pantothenate (R02473, EC 6.3.2.1). Catalysed by pantoate--beta-alanine ligase: panC (E5E97_00110).

Further reactions:
* Cob(II)yrinate a,c diamide => Adenosyl cobyrinate a,c diamide. 2 ATP + 2 Cob(II)yrinate a,c diamide + [Reduced NADPH---hemoprotein reductase] <=> 2 Triphosphate + 2 Adenosyl cobyrinate a,c diamide + [Oxidized NADPH---hemoprotein reductase] (R12184, EC 2.5.1.17). Catalysed by cob(I)alamin adenosyltransferase: E5E97_03660, E5E97_14325.
* Adenosyl cobyrinate hexaamide => Adenosyl cobinamide. ATP + Adenosyl cobyrinate hexaamide + (R)-1-Aminopropan-2-ol <=> ADP + Orthophosphate + Adenosyl cobinamide (R07302, EC 6.3.1.10). Catalysed by adenosylcobinamide-phosphate synthase: E5E97_13740.
* Adenosyl cobyrinate hexaamide => Adenosyl cobinamide phosphate. Adenosyl cobyrinate hexaamide + D-1-Aminopropan-2-ol O-phosphate + ATP <=> Adenosyl cobinamide phosphate + ADP + Orthophosphate (R06529, EC 6.3.1.10). Catalysed by adenosylcobinamide-phosphate synthase: E5E97_13740.
* Coproporphyrin III => Fe-coproporphyrin III. Fe-coproporphyrin III + 2 H+ <=> Coproporphyrin III + Fe2+ (R11329, EC 4.99.1.9). Catalysed by protoporphyrin/coproporphyrin ferrochelatase: E5E97_17710.
* D-Fructose 6-phosphate => D-Mannose 6-phosphate. D-Mannose 6-phosphate <=> D-Fructose 6-phosphate (R00772, EC 5.3.1.8). Catalysed by mannose-6-phosphate isomerase: manA (E5E97_12115).
* D-Glucose 1-phosphate => UDP-glucose. UTP + D-Glucose 1-phosphate <=> Diphosphate + UDP-glucose (R00289, EC 2.7.7.9). Catalysed by UTP--glucose-1-phosphate uridylyltransferase: galU (E5E97_13590), galU (E5E97_23500).
* UDP-glucose => UDP-glucuronate. UDP-glucose + H2O + 2 NAD+ <=> UDP-glucuronate + 2 NADH + 2 H+ (R00286, EC 1.1.1.22). Catalysed by UDPglucose 6-dehydrogenase: E5E97_09540.
* Thiamin monophosphate => Thiamine. Thiamin monophosphate + H2O <=> Thiamine + Orthophosphate (R02135, EC 3.1.3.1). Catalysed by alkaline phosphatase: E5E97_19320, E5E97_19325.
* 8-Amino-7-(carboxyamino)nonanoate => Dethiobiotin. 8-Amino-7-(carboxyamino)nonanoate + ATP <=> Dethiobiotin + ADP + Orthophosphate (R12934, EC 6.3.3.3). Catalysed by dethiobiotin synthetase: E5E97_12550.
* L-Glutamate => gamma-L-Glutamyl-L-cysteine. ATP + L-Glutamate + L-Cysteine <=> ADP + Orthophosphate + gamma-L-Glutamyl-L-cysteine (R00894, EC 6.3.2.2). Catalysed by glutamate---cysteine ligase: E5E97_08135.
* Chorismate => 4-Amino-4-deoxychorismate. Chorismate + L-Glutamine <=> 4-Amino-4-deoxychorismate + L-Glutamate (R01716, EC 2.6.1.85). Catalysed by para-aminobenzoate synthetase component II: E5E97_21845; para-aminobenzoate synthetase component I: pabB (E5E97_15260).
* 4-Amino-4-deoxychorismate => 4-Aminobenzoate. 4-Amino-4-deoxychorismate <=> 4-Aminobenzoate + Pyruvate (R05553, EC 4.1.3.38). Catalysed by 4-amino-4-deoxychorismate lyase: pabC (E5E97_16370).
* Heme => Heme O. Heme + H2O + trans,trans-Farnesyl diphosphate <=> Heme O + Diphosphate (R07411, EC 2.5.1.141). Catalysed by heme o synthase: cyoE (E5E97_20280).
* GTP => 7,8-Dihydroneopterin 3'-triphosphate. GTP + H2O <=> 7,8-Dihydroneopterin 3'-triphosphate + Formate (R00424, EC 3.5.4.16). Catalysed by GTP cyclohydrolase IA: folE.
* 4-Methyl-5-(2-phosphooxyethyl)thiazole + 4-Amino-5-hydroxymethyl-2-methylpyrimidine diphosphate => Thiamin monophosphate. 4-Amino-5-hydroxymethyl-2-methylpyrimidine diphosphate + 4-Methyl-5-(2-phosphooxyethyl)thiazole <=> Diphosphate + Thiamin monophosphate (R03223, EC 2.5.1.3). Catalysed by hydroxymethylpyrimidine kinase / phosphomethylpyrimidine kinase / thiamine-phosphate diphosphorylase: thiE.
* NAD+ => NADP+. ATP + NAD+ <=> ADP + NADP+ (R00104, EC 2.7.1.23). Catalysed by NAD+ kinase: nadK (E5E97_20500).
* 6-Hydroxymethyl-7,8-dihydropterin diphosphate => N-[(7,8-Dihydropterin-6-yl)methyl]-4-(beta-D-ribofuranosyl)aniline 5'-phosphate. 6-Hydroxymethyl-7,8-dihydropterin diphosphate + 4-(beta-D-Ribofuranosyl)aniline 5'-phosphate <=> N-[(7,8-Dihydropterin-6-yl)methyl]-4-(beta-D-ribofuranosyl)aniline 5'-phosphate + Diphosphate (R10339, EC 2.5.1.105). Catalysed by 7,8-dihydropterin-6-yl-methyl-4-(beta-D-ribofuranosyl)aminobenzene 5'-phosphate synthase: E5E97_03110.
* Dihydrofolate <=> Folate. Dihydrofolate + NAD+ <=> Folate + NADH + H+ (R02235, EC 1.5.1.3). Catalysed by dihydrofolate reductase: folA.
* Folate => Tetrahydrofolate. Tetrahydrofolate + 2 NAD+ <=> Folate + 2 NADH + 2 H+ (R00937, EC 1.5.1.3). Catalysed by dihydrofolate reductase: folA.
* Tetrahydrofolate <=> THF-L-glutamate. ATP + Tetrahydrofolate + L-Glutamate <=> ADP + Orthophosphate + THF-L-glutamate (R00942, EC 6.3.2.17). Catalysed by dihydrofolate synthase / folylpolyglutamate synthase: folC.
* Folate => Tetrahydrofolate. Tetrahydrofolate + 2 NADP+ <=> Folate + 2 NADPH + 2 H+ (R00940, EC 1.5.1.3). Catalysed by dihydrofolate reductase: folA.
* Dihydrofolate <=> Folate. Dihydrofolate + NADP+ <=> Folate + NADPH + H+ (R02236, EC 1.5.1.3). Catalysed by dihydrofolate reductase: folA.
* UDP-glucuronate <=> UDP-D-galacturonate (R01385, EC 5.1.3.6). Catalysed by UDP-glucuronate 4-epimerase: E5E97_09385.
* 4-Amino-5-hydroxymethyl-2-methylpyrimidine => 4-Amino-2-methyl-5-(phosphooxymethyl)pyrimidine. ATP + 4-Amino-5-hydroxymethyl-2-methylpyrimidine <=> ADP + 4-Amino-2-methyl-5-(phosphooxymethyl)pyrimidine (R03471, EC 2.7.1.49). Catalysed by hydroxymethylpyrimidine kinase / phosphomethylpyrimidine kinase / thiamine-phosphate diphosphorylase: thiE.
* Enzyme N6-(dihydrolipoyl)lysine <=> Enzyme N6-(lipoyl)lysine. Enzyme N6-(dihydrolipoyl)lysine + NAD+ <=> Enzyme N6-(lipoyl)lysine + NADH + H+ (R07618, EC 1.8.1.4). Catalysed by dihydrolipoyl dehydrogenase: lpdA (E5E97_02045).
* Pyridoxal <=> Pyridoxal phosphate. ATP + Pyridoxal <=> ADP + Pyridoxal phosphate (R00174, EC 2.7.1.35). Catalysed by pyridoxine kinase: pdxY (E5E97_10600), pdxY (E5E97_15360).
* L-Methionine => S-Adenosyl-L-methionine. Orthophosphate + Diphosphate + S-Adenosyl-L-methionine <=> ATP + L-Methionine + H2O (R00177, EC 2.5.1.6). Catalysed by S-adenosylmethionine synthetase: E5E97_21245.
* Nicotinamide => Nicotinate. Nicotinamide + H2O <=> Nicotinate + Ammonia (R01268, EC 3.5.1.19). Catalysed by nicotinamidase/pyrazinamidase: E5E97_03775.
* Nicotinate => Nicotinate D-ribonucleotide. Nicotinate D-ribonucleotide + Diphosphate + ADP + Orthophosphate <=> Nicotinate + 5-Phospho-alpha-D-ribose 1-diphosphate + ATP + H2O + H+ (R01724, EC 6.3.4.21). Catalysed by nicotinate phosphoribosyltransferase: pncB (E5E97_03780).
* Cob(I)alamin => Cobamide coenzyme. ATP + Cob(I)alamin <=> Triphosphate + Cobamide coenzyme (R01492, EC 2.5.1.17). Catalysed by cob(I)alamin adenosyltransferase: E5E97_03660, E5E97_14325.
* Pyridoxine <=> Pyridoxine phosphate. ATP + Pyridoxine <=> ADP + Pyridoxine phosphate (R01909, EC 2.7.1.35). Catalysed by pyridoxine kinase: pdxY.
* 3-(4-Hydroxyphenyl)pyruvate => Homogentisate. 3-(4-Hydroxyphenyl)pyruvate + Oxygen <=> Homogentisate + CO2 (R02521, EC 1.13.11.27). Catalysed by 4-hydroxyphenylpyruvate dioxygenase: hppD (E5E97_18630).
* L-Cysteine => [Enzyme]-S-sulfanylcysteine. [Enzyme]-cysteine + L-Cysteine <=> [Enzyme]-S-sulfanylcysteine + L-Alanine (R07460, EC 2.8.1.7). Catalysed by cysteine desulfurase: E5E97_13955.
* Octanoic acid => [Lipoyl-carrier protein E2]-N6-octanoyl-L-lysine. ATP + Octanoic acid + Lipoyl-carrier protein E2 <=> [Lipoyl-carrier protein E2]-N6-octanoyl-L-lysine + AMP + Diphosphate (R12429, EC 6.3.1.20). Catalysed by lipoate---protein ligase: E5E97_20410.
* 7,8-Dihydrobiopterin => Tetrahydrobiopterin. Tetrahydrobiopterin + NADP+ <=> 7,8-Dihydrobiopterin + NADPH + H+ (R11765, EC 1.5.1.3). Catalysed by dihydrofolate reductase: folA.
* THF-polyglutamate <=> THF-polyglutamate. ATP + THF-polyglutamate(n) + L-Glutamate <=> ADP + Orthophosphate + THF-polyglutamate(n+1) (R04241, EC 6.3.2.17). Catalysed by dihydrofolate synthase / folylpolyglutamate synthase: folC.

Other genes on the map:
* E5E97_13935: SCP2 domain-containing protein [K24843]

Modules complete in this genome:
* Riboflavin biosynthesis, plants and bacteria, GTP => riboflavin/FMN/FAD (M00125)
* Tetrahydrofolate biosynthesis, GTP => THF (M00126)
* Thiamine biosynthesis, prokaryotes, AIR (+ DXP/tyrosine) => TMP/TPP (M00127)
* Adenine ribonucleotide biosynthesis, IMP => ADP,ATP (M00049)
* De novo pyrimidine biosynthesis, glutamine (+ PRPP) => UMP (M00051)
* Pyrimidine ribonucleotide biosynthesis, UMP => UDP/UTP,CDP/CTP (M00052)
* C1-unit interconversion, prokaryotes (M00140)
* NAD biosynthesis, aspartate => quinolinate => NAD (M00115)
* Menaquinone biosynthesis, chorismate (+ polyprenyl-PP) => menaquinol (M00116)
* Ubiquinone biosynthesis, prokaryotes, chorismate (+ polyprenyl-PP) => ubiquinol (M00117)
* Coenzyme A biosynthesis, pantothenate => CoA (M00120)
* Heme biosynthesis, plants and bacteria, glutamate => heme (M00121)
* Biotin biosynthesis, pimeloyl-ACP/CoA => biotin (M00123)
* Pyridoxal phosphate biosynthesis, erythrose-4P => pyridoxal-P (M00124)
* Siroheme biosynthesis, glutamyl-tRNA => siroheme (M00846)
* Lipoic acid biosynthesis, plants and bacteria, octanoyl-ACP => dihydrolipoyl-E2/H (M00881)
* Molybdenum cofactor biosynthesis, GTP => molybdenum cofactor (M00880)
* Ubiquinone biosynthesis, O2-independent, prokaryotes, chorismate (+ polyprenyl-PP) => ubiquinol (M00989)
